Vitamin B12 metabolism in Vibrio furnissii NCTC 11218
Subsystem of AGORA2 Vibrio furnissii NCTC 11218, a genome-scale metabolic model of Vibrio furnissii NCTC 11218, version 2.01. It holds 19 reactions and 19 genes.

1. Cobinamide adenyltransferase, EC 2.5.1.17
   ATP + Cobinamide + H+ <=> Adenosyl cobinamide + triphosphate(5-)  (cytosol)
   Genes: g.3645.peg.3097 or g.3645.peg.1171

2. Adenosyl cobinamide kinase, EC 2.7.1.156
   Adenosyl cobinamide + ATP => Adenosyl cobinamide phosphate + ADP + H+  (cytosol)
   Genes: g.3645.peg.1161 or g.3645.peg.3880

3. Adenosyl cobinamide phosphate guanyltransferase, EC 2.7.1.156
   Adenosyl cobinamide phosphate + GTP + H+ => Adenosine-GDP-cobinamide + Diphosphate  (cytosol)
   Genes: 903510.3.peg.2036

4. Adenosylcobalamin 5-phosphate synthase, EC 3.1.3.73
   Adenosine-GDP-cobinamide + N1-(alpha-D-ribosyl)-5,6-dimethylbenzimidazole => Adenosylcobalamin + GMP + H+  (cytosol)
   Genes: 903510.3.peg.2037

5. Adenosyl cobinamide kinase (GTP), EC 2.7.1.156
   Adenosyl cobinamide + GTP => Adenosyl cobinamide phosphate + GDP + H+  (cytosol)
   Genes: g.3645.peg.1161 or g.3645.peg.3880

6. precorrin-8X methylmutase, EC 5.4.1.2
   cobalt-precorrin 8 <=> Cobyrinate  (cytosol)
   Genes: g.3645.peg.355

7. Oxygen Independent coproporphyrinogen-III oxidase, EC 1.3.99.22
   2 S-Adenosyl-L-methionine + Coproporphyrinogen III => 2 CO2 + 2 5-Deoxyadenosine + 2 L-methionine + Protoporphyrinogen IX  (cytosol)
   Genes: g.3645.peg.3448

8. protoporphyrinogen oxidase (anaerobic), EC 1.3.3.4
   3 Fumarate + Protoporphyrinogen IX => Protoporphyrin + 3 Succinate  (cytosol)
   Genes: g.3645.peg.2311

9. cob(II)yrinic acid a,c-diamide reductase, EC 1.16.8.1
   2 Cob(II)yrinate a,c diamide + NADH => 2 Cob(I)yrinate a,c diamide + H+ + NAD+  (cytosol)
   Genes: 903510.3.peg.2477 or 903510.3.peg.3872

10. cob(I)yrinic acid a,c-diamide adenosyltransferase, EC 2.5.1.17
   ATP + Cob(I)yrinate a,c diamide + H+ => Adenosyl cobyrinate diamide + triphosphate(5-)  (cytosol)
   Genes: 903510.3.peg.2477 or 903510.3.peg.3872

11. adenosylcobyric acid synthase (glutamine-hydrolysing), EC 6.3.5.10
   Adenosyl cobyrinate diamide + 4 ATP + 4 L-glutamine + 4 H2O => adenosyl-cobyric acid + 4 ADP + 4 L-glutamate + 4 H+ + 4 phosphate  (cytosol)
   Genes: 903510.3.peg.3401

12. adenosylcobinamide-phosphate synthase, EC 6.3.1.10
   adenosyl-cobyric acid + 1-Aminopropan-2-ol + ATP => Adenosyl cobinamide + ADP + H+ + phosphate  (cytosol)
   Genes: g.3645.peg.2954

13. adenosylcobinamide-phosphate synthase, EC 6.3.1.10
   adenosyl-cobyric acid + D-1-Aminopropan-2-ol O-phosphate + ATP => Adenosyl cobinamide phosphate + ADP + H+ + phosphate  (cytosol)
   Genes: 903510.3.peg.2823

14. precorrin-8X methylmutase, EC 5.4.1.2
   H+ + Precorrin 8 => Hydrogenobyrinate  (cytosol)
   Genes: g.3645.peg.355

15. alpha-ribazole 5-phosphate phosphatase, EC 3.1.3.-
   N1-(5-Phospho-alpha-D-ribosyl)-5,6-dimethylbenzimidazole + H2O => phosphate + N1-(alpha-D-ribosyl)-5,6-dimethylbenzimidazole  (cytosol)
   Genes: g.3645.peg.1032

16. S adenosyl L methionine uroporphyrinogen III C methyltransferase
   S-Adenosyl-L-methionine + Uroporphyrinogen III <=> S-Adenosyl-L-homocysteine + H+ + Precorrin 1  (cytosol)
   Genes: g.3645.peg.4450 or g.3645.peg.2470 or g.3645.peg.265

17. S adenosyl L methionine precorrin 1 C methyltransferase
   S-Adenosyl-L-methionine + Precorrin 1 <=> S-Adenosyl-L-homocysteine + dihydrosirohydrochlorin  (cytosol)
   Genes: g.3645.peg.4450 or g.3645.peg.265 or g.3645.peg.2470

18. sirohydrochlorin dehydrogenase (NAD), EC 1.3.1.76, 2.1.1.107
   dihydrosirohydrochlorin + NAD+ => H+ + NADH + sirohydrochlorin  (cytosol)

19. sirohydrochlorin ferrochelatase, EC 2.1.1.107, 1.3.1.76, 4.99.1.4
   Fe2+ + sirohydrochlorin => 3 H+ + Siroheme  (cytosol)
   Genes: g.3645.peg.1381

Genes: 903510.3.peg.2036, g.3645.peg.2954, 903510.3.peg.2823, 903510.3.peg.3401, g.3645.peg.1161, g.3645.peg.3880, 903510.3.peg.2037, g.3645.peg.3097, g.3645.peg.1171, g.3645.peg.355, g.3645.peg.3448, 903510.3.peg.2477, 903510.3.peg.3872, g.3645.peg.4450, g.3645.peg.265, g.3645.peg.2470, g.3645.peg.2311, g.3645.peg.1032, g.3645.peg.1381